One subsystem of MegaModel for ASV00170 from 3 GCFs (ModelSEED/ProjectNotebooks), a genome-scale metabolic model of an organism or community that the file does not name: 151 reactions and 111 genes.
The model file names no subsystems; reactions are grouped by the subsystem or pathway that their identifiers have in BiGG, VMH, KEGG or MetaCyc, so a group may be only a fragment of its pathway.

reaction | equation | compartment | EC | gene rule | PMID
Demand for ATP, Cytosolic | ATP + Water => ADP + proton + hydrogenphosphate | cytosol | - | - | -
DNA replication | => DNA replication | cytosol | - | Paraclostridium_bifermentans_WYM__.RAST.CDS.1849 and Paraclostridium_bifermentans_WYM__.RAST.CDS.889 and Paraclostridium_bifermentans_WYM__.RAST.CDS.17 and Paraclostridium_bifermentans_WYM__.RAST.CDS.2045 and (Paraclostridium_bifermentans_WYM__.RAST.CDS.640 or Paraclostridium_bifermentans_WYM__.RAST.CDS.1245 or Paraclostridium_bifermentans_WYM__.RAST.CDS.1831) and Paraclostridium_bifermentans_WYM__.RAST.CDS.112 and unknown gene and Paraclostridium_bifermentans_WYM__.RAST.CDS.1443 and unknown gene and Paraclostridium_bifermentans_WYM__.RAST.CDS.1910 and Paraclostridium_bifermentans_WYM__.RAST.CDS.890 and Paraclostridium_bifermentans_WYM__.RAST.CDS.1028 and Paraclostridium_bifermentans_WYM__.RAST.CDS.1793 and Paraclostridium_bifermentans_WYM__.RAST.CDS.616 and unknown gene and Paraclostridium_bifermentans_WYM__.RAST.CDS.615 and unknown gene and (Paraclostridium_bifermentans_WYM__.RAST.CDS.2264 or Paraclostridium_bifermentans_WYM__.RAST.CDS.2943 or Paraclostridium_bifermentans_WYM__.RAST.CDS.2030) and Paraclostridium_bifermentans_WYM__.RAST.CDS.619 and Paraclostridium_bifermentans_WYM__.RAST.CDS.620 and unknown gene and Paraclostridium_bifermentans_WYM__.RAST.CDS.1517 and Paraclostridium_bifermentans_WYM__.RAST.CDS.1589 | -
Protein biosynthesis | => Protein biosynthesis | cytosol | - | Paraclostridium_bifermentans_WYM__.RAST.CDS.1806 and Paraclostridium_bifermentans_WYM__.RAST.CDS.2421 and Paraclostridium_bifermentans_WYM__.RAST.CDS.68 and Paraclostridium_bifermentans_WYM__.RAST.CDS.1608 and Paraclostridium_bifermentans_WYM__.RAST.CDS.874 and (Paraclostridium_bifermentans_WYM__.RAST.CDS.657 or Paraclostridium_bifermentans_WYM__.RAST.CDS.2445) and Paraclostridium_bifermentans_WYM__.RAST.CDS.1017 and Paraclostridium_bifermentans_WYM__.RAST.CDS.2453 and Paraclostridium_bifermentans_WYM__.RAST.CDS.2431 and Paraclostridium_bifermentans_WYM__.RAST.CDS.2436 and Paraclostridium_bifermentans_WYM__.RAST.CDS.2418 and Paraclostridium_bifermentans_WYM__.RAST.CDS.2122 and Paraclostridium_bifermentans_WYM__.RAST.CDS.2083 and Paraclostridium_bifermentans_WYM__.RAST.CDS.2426 and Paraclostridium_bifermentans_WYM__.RAST.CDS.2422 and Paraclostridium_bifermentans_WYM__.RAST.CDS.2452 and Paraclostridium_bifermentans_WYM__.RAST.CDS.1123 and Paraclostridium_bifermentans_WYM__.RAST.CDS.608 and Paraclostridium_bifermentans_WYM__.RAST.CDS.639 and Paraclostridium_bifermentans_WYM__.RAST.CDS.641 and Paraclostridium_bifermentans_WYM__.RAST.CDS.2423 and Paraclostridium_bifermentans_WYM__.RAST.CDS.1808 and Paraclostridium_bifermentans_WYM__.RAST.CDS.2429 and Paraclostridium_bifermentans_WYM__.RAST.CDS.69 and Paraclostridium_bifermentans_WYM__.RAST.CDS.2444 and Paraclostridium_bifermentans_WYM__.RAST.CDS.1475 and Paraclostridium_bifermentans_WYM__.RAST.CDS.645 and Paraclostridium_bifermentans_WYM__.RAST.CDS.603 and Paraclostridium_bifermentans_WYM__.RAST.CDS.1624 and Paraclostridium_bifermentans_WYM__.RAST.CDS.838 and Paraclostridium_bifermentans_WYM__.RAST.CDS.260 and Paraclostridium_bifermentans_WYM__.RAST.CDS.1895 and Paraclostridium_bifermentans_WYM__.RAST.CDS.851 and Paraclostridium_bifermentans_WYM__.RAST.CDS.1531 and Paraclostridium_bifermentans_WYM__.RAST.CDS.1115 and Paraclostridium_bifermentans_WYM__.RAST.CDS.604 and Paraclostridium_bifermentans_WYM__.RAST.CDS.81 and Paraclostridium_bifermentans_WYM__.RAST.CDS.2443 and Paraclostridium_bifermentans_WYM__.RAST.CDS.2434 and Paraclostridium_bifermentans_WYM__.RAST.CDS.2420 and (Paraclostridium_bifermentans_WYM__.RAST.CDS.957 or Paraclostridium_bifermentans_WYM__.RAST.CDS.996) and Paraclostridium_bifermentans_WYM__.RAST.CDS.1089 and Paraclostridium_bifermentans_WYM__.RAST.CDS.1588 and Paraclostridium_bifermentans_WYM__.RAST.CDS.2442 and Paraclostridium_bifermentans_WYM__.RAST.CDS.65 and Paraclostridium_bifermentans_WYM__.RAST.CDS.1626 and Paraclostridium_bifermentans_WYM__.RAST.CDS.621 and (Paraclostridium_bifermentans_WYM__.RAST.CDS.2855 or Paraclostridium_bifermentans_WYM__.RAST.CDS.956) and Paraclostridium_bifermentans_WYM__.RAST.CDS.2435 and unknown gene and Paraclostridium_bifermentans_WYM__.RAST.CDS.607 and Paraclostridium_bifermentans_WYM__.RAST.CDS.1893 and Paraclostridium_bifermentans_WYM__.RAST.CDS.2417 and Paraclostridium_bifermentans_WYM__.RAST.CDS.2433 and Paraclostridium_bifermentans_WYM__.RAST.CDS.2424 and Paraclostridium_bifermentans_WYM__.RAST.CDS.2419 and Paraclostridium_bifermentans_WYM__.RAST.CDS.74 and Paraclostridium_bifermentans_WYM__.RAST.CDS.837 and (Paraclostridium_bifermentans_WYM__.RAST.CDS.1270 or Paraclostridium_bifermentans_WYM__.RAST.CDS.1966) and Paraclostridium_bifermentans_WYM__.RAST.CDS.2108 and Paraclostridium_bifermentans_WYM__.RAST.CDS.2432 and unknown gene and Paraclostridium_bifermentans_WYM__.RAST.CDS.2427 and Paraclostridium_bifermentans_WYM__.RAST.CDS.110 and (Paraclostridium_bifermentans_WYM__.RAST.CDS.473 or Paraclostridium_bifermentans_WYM__.RAST.CDS.1912) and Paraclostridium_bifermentans_WYM__.RAST.CDS.602 and Paraclostridium_bifermentans_WYM__.RAST.CDS.2425 and Paraclostridium_bifermentans_WYM__.RAST.CDS.2430 and Paraclostridium_bifermentans_WYM__.RAST.CDS.598 and Paraclostridium_bifermentans_WYM__.RAST.CDS.1923 and Paraclostridium_bifermentans_WYM__.RAST.CDS.2428 and Paraclostridium_bifermentans_WYM__.RAST.CDS.2447 and Paraclostridium_bifermentans_WYM__.RAST.CDS.732 and Paraclostridium_bifermentans_WYM__.RAST.CDS.2126 and Paraclostridium_bifermentans_WYM__.RAST.CDS.2416 and Paraclostridium_bifermentans_WYM__.RAST.CDS.73 and unknown gene | -
RNA transcription | => RNA transcription | cytosol | - | Paraclostridium_bifermentans_WYM__.RAST.CDS.1030 and unknown genes and Paraclostridium_bifermentans_WYM__.RAST.CDS.2125 and unknown gene and Paraclostridium_bifermentans_WYM__.RAST.CDS.606 and Paraclostridium_bifermentans_WYM__.RAST.CDS.2116 and unknown gene and Paraclostridium_bifermentans_WYM__.RAST.CDS.605 and (Paraclostridium_bifermentans_WYM__.RAST.CDS.2741 or Paraclostridium_bifermentans_WYM__.RAST.CDS.1848) and Paraclostridium_bifermentans_WYM__.RAST.CDS.2446 and Paraclostridium_bifermentans_WYM__.RAST.CDS.622 and Paraclostridium_bifermentans_WYM__.RAST.CDS.1060 | -
Boundary reactions, cytosol, leaves the system: 4-Hydroxy-benzyl alcohol; 5-deoxyribose; Hydroquinone; Biotin; Ubiquinol-8.
Boundary reactions, extracellular space, both ways: 1,2-Diacyl-sn-glycerol (dioctadecanoyl, n-C18:0); meso-2,6-Diaminoheptanedioate; 4-Aminobutanoate; L-cysteate(1-); Acetate; Acetaldehyde; N-acetyl-D-glucosamine; Adenosine; Adenosylcobalamin; D-alanine; L-alanine; L-alanyl-L-aspartate; L-alanyl-L-glutamine; L-alanyl-L-glutamate; L-alanylglycine; L-alanyl-L-histidine; L-alanyl-L-leucine; L-alanyl-L-threonine; L-arabinose; Arbutin; L-arginine; Arsenobetaine; arsenite; arsenate; L-aspartate; (R)-3-hydroxybutyrate; Biotin; butanesulfonate; calcium(2+); Cob(I)alamin; Cob(II)alamin; Cadmium; cellobiose; L-cysteinylglycine; Chloride; Carbon dioxide; Co2+; chromate; Cu2+; Cytidine; 2-deoxyadenosine; Deoxycytidine; Deoxyguanosine; Deoxyinosine; 2-deoxy-D-ribose; Deoxyuridine; Ethanolamine; ethanesulfonate; Ethanol; Fe2+; Fe3+; Ferrichrome; Folate; Formate; D-Fructose; galactitol; D-Glucosamine; D-glucose; L-glutamate; Glycine; Glycyl-L-asparagine; Glycyl-L-aspartate; glycine betaine; Glycerol; Glycerol 3-phosphate; Gly-Cys; Glycyl-L-glutamine; Glycyl-L-glutamate; Glycylleucine; Glycyl-L-methionine; Glycylphenylalanine; Glycylproline; Glycyl-L-tyrosine; proton; Hydrogen; Water; hexanesulfonate; Hg2+; L-histidine; Hypoxanthine; L-isoleucine; Indole; Inosine; Isethionic acid; Isobutyrate, 2-Methylpropanoate; Isocaproate; Isovalerate, 3-Methylbutanoate; potassium; D-lactate; L-lactate; L-leucine; L-lysine; Maltose; D-Mannose; L-methionyl-L-alanine; magnesium; Mn2+; D-Mannitol; 3-(n-Morpholino)Propanesulfonic Acid; Menaquinone 7; methanesulfonate; Sodium; Nicotinate; Ammonium; O2; Ornithine; Lead; L-phenylalanine; Protoheme; hydrogenphosphate; (R)-Pantothenate; Propionate; L-proline; Putrescine; Raffinose; D-ribose; Riboflavin; Salicin; D-glucitol; L-serine; Siroheme; sulfate; Spermidine; Succinate; Sucrose; sulfoacetate; Taurine; Thiamin; L-threonine; Thymidine; Trehalose; L-tryptophan; L-tyrosine; uracil; Uridine; L-valine; Xanthine; aldehydo-D-xylose; Zinc; 2-Dehydro-3-deoxy-D-gluconate.
Boundary reactions, cytosol, both ways: Produced biomass; Peptidoglycan polymer (n-1 subunits).

Subsystem: Exchange/demand reaction